# Tyrosine metabolism - Enterobacter cloacae subsp. dissolvens SDM
KEGG pathway enl00350
Organism: Enterobacter cloacae subsp. dissolvens SDM (Prokaryotes > Bacteria > Enterobacteria > Enterobacter)
Projected from a reference pathway through KEGG orthologs, so not all of it need apply to this organism.
Only part of this genome's gene assignments is listed here.
Class: Metabolism > Amino acid metabolism

Reactions:
  L-Tyrosine <=> 3-(4-Hydroxyphenyl)pyruvate. L-Tyrosine + 2-Oxoglutarate <=> 3-(4-Hydroxyphenyl)pyruvate + L-Glutamate (R00734, EC 2.6.1.1, 2.6.1.57, 2.6.1.9). Catalysed by aspartate aminotransferase: A3UG_07645; histidinol-phosphate aminotransferase: A3UG_15035; aromatic-amino-acid transaminase: A3UG_01535.
  5-Carboxymethyl-2-hydroxymuconate <=> 5-Carboxy-2-oxohept-3-enedioate (R04379, EC 5.3.3.10). Catalysed by 5-carboxymethyl-2-hydroxymuconate isomerase: A3UG_03025.
  Tyramine => 4-Hydroxyphenylacetaldehyde. Tyramine + H2O + Oxygen <=> 4-Hydroxyphenylacetaldehyde + Ammonia + Hydrogen peroxide (R02382, EC 1.4.3.21). Catalysed by primary-amine oxidase: tynA (A3UG_10315).
  4-Hydroxyphenylacetate => 3,4-Dihydroxyphenylacetate. 4-Hydroxyphenylacetate + Oxygen + NADH + H+ <=> 3,4-Dihydroxyphenylacetate + NAD+ + H2O (R02698, EC 1.14.14.9). Catalysed by flavin reductase (NADH): A3UG_02995.
  Succinate semialdehyde => Succinate. Succinate semialdehyde + NAD+ + H2O <=> Succinate + NADH + H+ (R00713, EC 1.2.1.16). Catalysed by succinate-semialdehyde dehydrogenase / glutarate-semialdehyde dehydrogenase: A3UG_02955.
  Succinate semialdehyde => Succinate. Succinate semialdehyde + NADP+ + H2O <=> Succinate + NADPH + H+ (R00714, EC 1.2.1.16, 1.2.1.79). Catalysed by succinate-semialdehyde dehydrogenase / glutarate-semialdehyde dehydrogenase: A3UG_02955.
  Dopamine => 3,4-Dihydroxyphenylacetaldehyde. Dopamine + H2O + Oxygen <=> 3,4-Dihydroxyphenylacetaldehyde + Ammonia + Hydrogen peroxide (R04300, EC 1.4.3.21). Catalysed by primary-amine oxidase: tynA.
  3-Hydroxyphenylacetate => 3,4-Dihydroxyphenylacetate. 3-Hydroxyphenylacetate + Oxygen + NADH + H+ <=> 3,4-Dihydroxyphenylacetate + NAD+ + H2O (R03299, EC 1.14.14.9). Catalysed by flavin reductase (NADH): A3UG_02995.
  3,4-Dihydroxyphenylethyleneglycol <=> 3,4-Dihydroxymandelaldehyde. 3,4-Dihydroxyphenylethyleneglycol + NAD+ <=> 3,4-Dihydroxymandelaldehyde + NADH + H+ (R04880, EC 1.1.1.1). Catalysed by S-(hydroxymethyl)glutathione dehydrogenase / alcohol dehydrogenase: A3UG_10880; acetaldehyde dehydrogenase / alcohol dehydrogenase: A3UG_13005; alcohol dehydrogenase, propanol-preferring: A3UG_11700.
